Riboflavin metabolism in Spiroplasma cantharicola
Subsystem of KBase model GCF_001281045.1, a genome-scale metabolic model of Spiroplasma cantharicola. It holds 9 reactions and 2 genes.
The model file names no subsystems; reactions are grouped by the subsystem or pathway that their identifiers have in BiGG, VMH, KEGG or MetaCyc, so a group may be only a fragment of its pathway.

1. D-ribulose 5-phosphate formate-lyase (L-3,4-dihydroxybutan-2-one 4-phosphate-forming) (rxn05040_c0), EC 4.1.99.12
   D-Ribulose5-phosphate → Formate + H+ + 3-4-dihydroxy-2-butanone4-phosphate  (cytosol)

2. 5-amino-6-(D-ribitylamino)uracil butanedionetransferase (rxn03080_c0), EC 2.5.1.78
   4--1-D-Ribitylamino-5-aminouracil + 3-4-dihydroxy-2-butanone4-phosphate → 2 H2O + Phosphate + H+ + 6-7-Dimethyl-8--1-D-ribityllumazine  (cytosol)

3. 6,7-Dimethyl-8-(1-D-ribityl)lumazine:6,7-dimethyl-8-(1-D-ribityl)lumazine 2,3-butanediyltransferase (rxn00048_c0), EC 2.5.1.9
   H+ + 2 6-7-Dimethyl-8--1-D-ribityllumazine → Riboflavin + 4--1-D-Ribitylamino-5-aminouracil  (cytosol)

4. ATP:riboflavin 5'-phosphotransferase (rxn00392_c0), EC 2.7.1.26
   ATP + Riboflavin ⇌ ADP + FMN + H+  (cytosol)
   Genes: SCANT_RS01870 and SCANT_RS02680

5. ATP:FMN adenylyltransferase (rxn00122_c0), EC 2.7.7.2
   ATP + FMN → PPi + FAD  (cytosol)
   Genes: SCANT_RS01870 and SCANT_RS02680

6. GTP 7,8-8,9-dihydrolase (diphosphate-forming) (rxn00300_c0), EC 3.5.4.25
   3 H2O + GTP → PPi + Formate + 3 H+ + 2,5-Diamino-6-(5'-phosphoribosylamino)-4-pyrimidineone  (cytosol)

7. 2,5-Diamino-6-hydroxy-4-(5-phosphoribosylamino)-pyrimidine 2-aminohydrolase (rxn02475_c0), EC 3.5.4.26
   H2O + H+ + 2,5-Diamino-6-(5'-phosphoribosylamino)-4-pyrimidineone → NH3 + 5-Amino-6--5-phosphoribosylaminouracil  (cytosol)

8. 5-amino-6-(5-phosphoribitylamino)uracil:NADP+ 1'-oxidoreductase (rxn02474_c0), EC 1.1.1.193
   NADPH + H+ + 5-Amino-6--5-phosphoribosylaminouracil → NADP + 5-Amino-6--5-phosphoribitylaminouracil  (cytosol)

9. pyrimidine phosphatase (rxn05039_c0), EC 3.1.3.-, 3.1.3.104
   H2O + 5-Amino-6--5-phosphoribitylaminouracil → Phosphate + 4--1-D-Ribitylamino-5-aminouracil  (cytosol)

Genes: SCANT_RS01870, SCANT_RS02680